# Cardiolipin Biosynthesis CL(i-14:0/17:0/a-17:0/i-21:0) (SMP0317556)

Organism: Mus musculus
Category: Metabolite Pathway / Metabolic

## Description
Cardiolipin (CL) is an important component of the inner mitochondrial membrane where it constitutes about 20% of the total lipid composition. It is essential for the optimal function of numerous enzymes that are involved in mitochondrial energy metabolism (Wikipedia). Cardiolipin biosynthesis occurs mainly in the mitochondria, but there also exists an alternative synthesis route for CDP-diacylglycerol that takes place in the endoplasmic reticulum. This second route may supplement this pathway. All membrane-localized enzymes are coloured dark green in the image. First, dihydroxyacetone phosphate (or glycerone phosphate) from glycolysis is used by the cytosolic enzyme glycerol-3-phosphate dehydrogenase [NAD(+)] to synthesize sn-glycerol 3-phosphate. Second, the mitochondrial outer membrane enzyme glycerol-3-phosphate acyltransferase esterifies an acyl-group to the sn-1 position of sn-glycerol 3-phosphate to form 1-acyl-sn-glycerol 3-phosphate (lysophosphatidic acid or LPA). Third, the enzyme 1-acyl-sn-glycerol-3-phosphate acyltransferase converts LPA into phosphatidic acid (PA or 1,2-diacyl-sn-glycerol 3-phosphate) by esterifying an acyl-group to the sn-2 position of the glycerol backbone. PA is then transferred to the inner mitochondrial membrane to continue cardiolipin synthesis. Fourth, magnesium-dependent phosphatidate cytidylyltransferase catalyzes the conversion of PA into CDP-diacylglycerol. Fifth, CDP-diacylglycerol--glycerol-3-phosphate 3-phosphatidyltransferase synthesizes phosphatidylglycerophosphate (PGP). Sixth, phosphatidylglycerophosphatase and protein-tyrosine phosphatase dephosphorylates PGP to form phosphatidylglycerol (PG). Last, cardiolipin synthase catalyzes the synthesis of cardiolipin by transferring a phosphatidyl group from a second CDP-diacylglycerol to PG. It requires a divalent metal cation cofactor.

## Proteins
Glycerol-3-phosphate dehydrogenase [NAD(+)], cytoplasmic (Gpd1, P13707); Glycerol-3-phosphate dehydrogenase [NAD(+)], cytoplasmic (Gpd1, Q5DTS5); 1-Acyl-sn-glycerol-3-phosphate acyltransferase epsilon (Agpat5, Q9D1E8); 1-acyl-sn-glycerol-3-phosphate acyltransferase epsilon (Agpat5, Q8CGN6); Phosphatidate cytidylyltransferase 2 (Cds2, Q99L43); Phosphatidate cytidylyltransferase 2 (Cds2, Q6NSU1); CDP-diacylglycerol--glycerol-3-phosphate 3-phosphatidyltransferase, mitochondrial (Pgs1, Q8BHF7); CDP-diacylglycerol--glycerol-3-phosphate 3-phosphatidyltransferase, mitochondrial (Pgs1, Q8R4R7); Phosphatidylglycerophosphatase and protein-tyrosine phosphatase 1 (Ptpmt1, Q66GT5); Phosphatidylglycerophosphatase and protein-tyrosine phosphatase 1 (Ptpmt1, Q9D622); Glycerol-3-phosphate acyltransferase; Cardiolipin synthase

## Genes in the diagram
Gpam, Crls1

## Metabolites
CDP-DG(a-17:0/i-21:0); Coenzyme A; Cytidine monophosphate; Cytidine triphosphate; Dihydroxyacetone phosphate; Glycerol 3-phosphate; Heptadecanoyl-CoA; Hydrogen Ion; Isotetradecanoyl-CoA; LysoPA(i-14:0/0:0); NAD; NADH; PG(16:0/16:0); Phosphate; Pyrophosphate; Water

## Reactions among these elements
1. Dihydroxyacetone phosphate + NADH => Glycerol 3-phosphate + NAD; catalyst: Glycerol-3-phosphate dehydrogenase [NAD(+)], cytoplasmic (Gpd1)
2. Isotetradecanoyl-CoA + Glycerol 3-phosphate => Coenzyme A + LysoPA(i-14:0/0:0); catalyst: Glycerol-3-phosphate acyltransferase

## References
PMID 3027100, PMID 3755721, PMID 3015943, PMID 1721057, PMID 16682971, PMID 16141072